One subsystem of AGORA2 Bacillus cereus VD169, a genome-scale metabolic model of Bacillus cereus VD169, version 2.01: 4 reactions and 11 genes.

- NAD+ + All-trans-Retinol <=> H+ + NADH + All-trans-Retinal in the cytosol. Retinol Dehydrogenase (All-Trans) (EC 1.1.1.1, 1.1.1.105), encoded by WP_001158674.1 or IKA_RS10220 or WP_000644515.1 or WP_000645273.1 or WP_001214236.1 or WP_000646268.1 or IKA_RS20630 or IKA_RS12075.
- All-trans-Retinol <=> 11-cis-retinol in the cytosol. Retinol Isomerase (11-Cis) (EC 5.2.1.7), encoded by WP_001231038.1.
- Palmitoyl-CoA (n-C16:0CoA) + 11-cis-retinol <=> 11-Cis-Retinyl-Palmitate + CoA in the cytosol. Long-Chain-Alcohol O-Fatty-Acyltransferase (EC 2.3.1.75, 2.3.1.76, 2.3.1.135), encoded by IKA_RS25805 or WP_000067223.1.
- Acyl coenzyme A + All-trans-Retinol <=> Retinyl Ester + CoA + H+ in the cytosol. Acyl-CoA:retinol O-acyltransferase, encoded by IKA_RS25805 or WP_000067223.1.

Subsystem: Vitamin A metabolism